Pantothenate and CoA biosynthesis in Aquifex aeolicus VF5
Subsystem of KBase model GCF_000008625.1, a genome-scale metabolic model of Aquifex aeolicus VF5. It holds 11 reactions and 9 genes.
The model file names no subsystems; reactions are grouped by the subsystem or pathway that their identifiers have in BiGG, VMH, KEGG or MetaCyc, so a group may be only a fragment of its pathway.

1. CoA:apo-[acyl-carrier-protein] pantetheinephosphotransferase, EC 2.7.8.-, 2.7.8.7
   CoA + apo-ACP <-> Adenosine 3-5-bisphosphate + ACP  (cytosol)
   Genes: aq_813
   KEGG R01625

2. ATP:pantothenate 4'-phosphotransferase, EC 2.7.1.33
   ATP + PAN <-> ADP + H+ + 4-phosphopantothenate  (cytosol)
   Genes: aq_1924
   KEGG R03018

3. (R)-4'-Phosphopantothenate:L-cysteine ligase, EC 6.3.2.5
   CTP + L-Cysteine + 4-phosphopantothenate -> PPi + CMP + 2 H+ + (R)-4'-Phosphopantothenoyl-L-cysteine  (cytosol)
   Genes: aq_815
   KEGG R04231

4. N-[(R)-4'-Phosphopantothenoyl]-L-cysteine carboxy-lyase, EC 4.1.1.36
   H+ + (R)-4'-Phosphopantothenoyl-L-cysteine -> CO2 + Phosphopantetheine  (cytosol)
   Genes: aq_815
   KEGG R03269

5. ATP:pantetheine-4'-phosphate adenylyltransferase, EC 2.7.7.3
   ATP + Phosphopantetheine <-> PPi + Dephospho-CoA  (cytosol)
   Genes: aq_253
   KEGG R03035

6. ATP:dephospho-CoA 3'-phosphotransferase, EC 2.7.1.24
   ATP + Dephospho-CoA -> ADP + CoA + H+  (cytosol)
   Genes: aq_1985
   KEGG R00130

7. (R)-4'-Phosphopantothenate:L-cysteine ligase, EC 6.3.2.5, 6.3.2.51
   ATP + L-Cysteine + 4-phosphopantothenate -> PPi + AMP + 2 H+ + (R)-4'-Phosphopantothenoyl-L-cysteine  (cytosol)
   Genes: aq_815
   KEGG R04230

8. (R)-Pantoate:NADP+ 2-oxidoreductase, EC 1.1.1.169
   NADP + Pantoate <-> NADPH + H+ + 2-Dehydropantoate  (cytosol)
   Genes: aq_1245 or aq_1727
   KEGG R02472

9. 5,10-Methylenetetrahydrofolate:3-methyl-2-oxobutanoate hydroxymethyltransferase, EC 2.1.2.11
   H2O + 3-Methyl-2-oxobutanoate + 5-10-Methylenetetrahydrofolate <-> Tetrahydrofolate + 2-Dehydropantoate  (cytosol)
   Genes: aq_1973
   KEGG R01226

10. 2,3-Dihydroxy-3-methylbutanoate:NADP+ oxidoreductase (isomerizing), EC 1.1.1.86
   NADPH + H+ + ALCTT <-> NADP + 2,3-Dihydroxy-isovalerate  (cytosol)
   Genes: aq_1245
   KEGG R03051

11. 2,3-Dihydroxy-3-methylbutanoate hydro-lyase, EC 4.2.1.9
   2,3-Dihydroxy-isovalerate -> H2O + 3-Methyl-2-oxobutanoate  (cytosol)
   Genes: aq_837
   KEGG R01209

Genes: aq_815, aq_837, aq_1985, aq_253, aq_813, aq_1924, aq_1245, aq_1727, aq_1973